Pyrimidine Metabolism in Pseudomonas putida KT2440
Subsystem of MD1_refined (SystemsBioinformatics/pub-data), a genome-scale metabolic model of Pseudomonas putida KT2440. It holds 33 reactions and 23 genes.

1. Carbamoyl-phosphate synthase (glutamine-hydrolysing) (CBPS), EC 6.3.5.5
   2 ATP + L-Glutamine + H2O + Bicarbonate → 2 ADP + Carbamoyl phosphate + L-Glutamate + 2 H+ + Phosphate  (cytosol)
   Genes: PP_4724 and PP_4723

2. Aspartate carbamoyltransferase (ASPCT), EC 2.1.3.2
   L-Aspartate + Carbamoyl phosphate → N-Carbamoyl-L-aspartate + H+ + Phosphate  (cytosol)
   Genes: PP_4998

3. Dihydroorotase (DHORTS), EC 3.5.2.3
   (S)-Dihydroorotate + H2O ⇌ N-Carbamoyl-L-aspartate + H+  (cytosol)
   Genes: PP_1086

4. Cytosine deaminase (CSND), EC 3.5.4.1
   Cytosine + H2O + H+ → Ammonium + Uracil  (cytosol)
   Genes: PP_3189

5. Uracil phosphoribosyltransferase (UPPRT), EC 2.4.2.9
   5-Phospho-alpha-D-ribose 1-diphosphate + Uracil → Diphosphate + UMP  (cytosol)
   Genes: PP_0746

6. 5'-nucleotidase (UMP) (NTD2), EC 3.1.3.5
   H2O + UMP → Phosphate + Uridine  (cytosol)
   Genes: PP_1620

7. UMP kinase (UMPK), EC 2.7.4.14, 2.7.4.22, 2.7.4.4
   ATP + UMP ⇌ ADP + UDP  (cytosol)
   Genes: PP_1593 or PP_1771

8. Cytidylate kinase (CMP) (CYTK1), EC 2.7.4.14, 2.7.4.25
   ATP + CMP ⇌ ADP + CDP  (cytosol)
   Genes: PP_1771

9. Nucleoside-diphosphate kinase (ATP:CDP) (NDPK3), EC 2.7.4.6
   ATP + CDP ⇌ ADP + CTP  (cytosol)
   Genes: PP_0849

10. DCTP deaminase (DCTPD2), EC 3.5.4.13
   CTP + H2O + H+ → Ammonium + UTP  (cytosol)
   Genes: PP_1100

11. CTP synthase (glutamine) (CTPS2), EC 6.3.4.2
   ATP + L-Glutamine + H2O + UTP → ADP + CTP + L-Glutamate + 2 H+ + Phosphate  (cytosol)
   Genes: PP_1610

12. Nucleoside-diphosphate kinase (ATP:UDP) (NDPK2), EC 2.7.4.6
   ATP + UDP ⇌ ADP + UTP  (cytosol)
   Genes: PP_0849

13. Ribonucleoside-diphosphate reductase (CDP) (RNDR3), EC 1.17.4.1
   CDP + Reduced thioredoxin → DCDP + H2O + Oxidized thioredoxin  (cytosol)
   Genes: PP_1177 and PP_1179

14. Cytidylate kinase (dCMP) (CYTK2), EC 2.7.4.13, 2.7.4.14, 2.7.4.25
   ATP + DCMP ⇌ ADP + DCDP  (cytosol)
   Genes: PP_1771

15. Nucleoside-diphosphate kinase (ATP:dCDP) (NDPK7), EC 2.7.4.6
   ATP + DCDP ⇌ ADP + DCTP  (cytosol)
   Genes: PP_0849

16. DCTP deaminase (DCTPD), EC 3.5.4.13
   DCTP + H2O + H+ → DUTP + Ammonium  (cytosol)
   Genes: PP_1100

17. DUTP diphosphatase (DUTPDP), EC 3.6.1.-, 3.6.1.23, 3.6.1.9
   DUTP + H2O → DUMP + H+ + Diphosphate  (cytosol)
   Genes: PP_5286

18. Thymidylate synthase (TMDS), EC 2.1.1.45
   DUMP + 5,10-Methylenetetrahydrofolate → 7,8-Dihydrofolate + DTMP  (cytosol)
   Genes: PP_5141

19. DTMP kinase (DTMPK), EC 2.7.4.12, 2.7.4.13, 2.7.4.9
   ATP + DTMP ⇌ ADP + DTDP  (cytosol)
   Genes: PP_3363

20. Nucleoside-diphosphate kinase (ATP:dTDP) (NDPK4), EC 2.7.4.6
   ATP + DTDP ⇌ ADP + DTTP  (cytosol)
   Genes: PP_0849

21. 5'-nucleotidase (dTMP) (NTD5), EC 3.1.3.35, 3.1.3.5, 3.1.3.89
   DTMP + H2O → Phosphate + Thymidine  (cytosol)
   Genes: PP_1620

22. Nucleoside-diphosphate kinase (ATP:dUDP) (NDPK6), EC 2.7.4.6
   ATP + DUDP ⇌ ADP + DUTP  (cytosol)
   Genes: PP_0849

23. Thioredoxin reductase (NADPH) (TRDR), EC 1.6.4.5, 1.8.1.9
   H+ + NADPH + Oxidized thioredoxin → NADP+ + Reduced thioredoxin  (cytosol)
   Genes: PP_5069 or PP_0786

24. Ribonucleoside-diphosphate reductase (UDP) (RNDR4), EC 1.17.4.1
   Reduced thioredoxin + UDP → DUDP + H2O + Oxidized thioredoxin  (cytosol)
   Genes: PP_1177 and PP_1179

25. Dihydoorotic acid dehydrogenase  irreversible (DHORDi), EC 1.3.99.11
   (S)-Dihydroorotate + O2 ⇌ Hydrogen peroxide + Orotate  (cytosol)
   Genes: PP_2095

26. Orotate phosphoribosyltransferase (ORPT), EC 2.4.2.10
   Orotidine 5'-phosphate + Diphosphate ⇌ Orotate + 5-Phospho-alpha-D-ribose 1-diphosphate  (cytosol)
   Genes: PP_5291

27. 5'-nucleotidase (UMP) (NTD2pp), EC 3.1.3.5
   H2O + UMP → Phosphate + Uridine  (periplasm)
   Genes: PP_1414

28. 5'-nucleotidase (dCMP) (NTD3), EC 3.1.3.5, 3.1.3.89
   DCMP + H2O → Deoxycytidine + Phosphate  (cytosol)
   Genes: PP_1620

29. 5'-nucleotidase (dCMP) (NTD3pp), EC 3.1.3.5, 3.1.3.89
   DCMP + H2O → Deoxycytidine + Phosphate  (periplasm)
   Genes: PP_1414

30. 5'-nucleotidase (CMP) (NTD4), EC 3.1.3.5, 3.1.3.91
   CMP + H2O → Cytidine + Phosphate  (cytosol)
   Genes: PP_1620

31. 5'-nucleotidase (CMP) (NTD4pp), EC 3.1.3.5, 3.1.3.91
   CMP + H2O → Cytidine + Phosphate  (periplasm)
   Genes: PP_1414

32. 5'-nucleotidase (dTMP) (NTD5pp), EC 3.1.3.35, 3.1.3.5, 3.1.3.89
   DTMP + H2O → Phosphate + Thymidine  (periplasm)
   Genes: PP_1414

33. Orotidine-5'-phosphate decarboxylase (OMPDC), EC 4.1.1.23
   H+ + Orotidine 5'-phosphate → CO2 + UMP  (cytosol)
   Genes: PP_1815

Genes: PP_4998, PP_4724, PP_4723, PP_3189, PP_1610, PP_1771, PP_1100, PP_2095, PP_1086, PP_3363, PP_5286, PP_0849, PP_1620, PP_1414, PP_1815, PP_5291, PP_1177, PP_1179, PP_5141, PP_5069, PP_0786, PP_1593, PP_0746